Andres (Talon-Jost/SynCom): nicotine biosynthesis
Organism: an organism or community that the file does not name
5 reactions and 4 genes.

1. L-Aspartic acid:oxygen oxidoreductase (deaminating), EC 1.4.3.16
   H2O + O2 + L-Aspartate -> H2O2 + NH3 + Oxaloacetate  (cytosol)
   Genes: gnl_DSMZ_unitig_0_quiver_consensus_1634461_1632863 or gnl_DSMZ_unitig_0_quiver_consensus_1882894_1884657

2. L-aspartate:oxygen oxidoreductase, EC 1.4.3.16
   O2 + L-Aspartate -> H+ + H2O2 + Iminoaspartate  (cytosol)
   Genes: gnl_DSMZ_unitig_0_quiver_consensus_1634461_1632863 or gnl_DSMZ_unitig_0_quiver_consensus_1882894_1884657

3. glycerone phosphate:iminosuccinate alkyltransferase (cyclizing), EC 2.5.1.72
   Iminoaspartate + Glycerone-phosphate -> 2 H2O + Phosphate + Quinolinate  (cytosol)
   Genes: gnl_DSMZ_unitig_0_quiver_consensus_5314300_5313245

4. Nicotinate-nucleotide:pyrophosphate phosphoribosyltransferase (carboxylating), EC 2.4.2.19
   H+ + PRPP + Quinolinate -> PPi + CO2 + Nicotinate ribonucleotide  (cytosol)
   Genes: gnl_DSMZ_unitig_0_quiver_consensus_967155_966331

5. L-aspartate : fumarate oxidoreductase (deaminating), EC 1.4.3.16
   L-Aspartate + Fumarate -> H+ + Succinate + Iminoaspartate  (cytosol)
   Genes: gnl_DSMZ_unitig_0_quiver_consensus_1634461_1632863 or gnl_DSMZ_unitig_0_quiver_consensus_1882894_1884657

Genes: gnl_DSMZ_unitig_0_quiver_consensus_1634461_1632863, gnl_DSMZ_unitig_0_quiver_consensus_1882894_1884657, gnl_DSMZ_unitig_0_quiver_consensus_967155_966331, gnl_DSMZ_unitig_0_quiver_consensus_5314300_5313245